One subsystem of Lactobacillus helveticus CIRM-BIA 104 (Tjmoutinho/Lactobacillus), a genome-scale metabolic model of Lactobacillus helveticus: 13 reactions and 12 genes.
The model file names no subsystems; reactions are grouped by the subsystem or pathway that their identifiers have in BiGG, VMH, KEGG or MetaCyc, so a group may be only a fragment of its pathway.

1. UTP:D-Tagatose 6-phosphate 1-phosphotransferase, EC 2.7.1.11
   UTP + D-Tagatose 6-phosphate <-> UDP + H+ + D-Tagatose 1,6-biphosphate  (cytosol)
   Genes: 1226333_._3_._peg_._571 or 1226333_._3_._peg_._572

2. CTP:D-Tagatose 6-phosphate 1-phosphotransferase, EC 2.7.1.11
   CTP + D-Tagatose 6-phosphate <-> H+ + CDP + D-Tagatose 1,6-biphosphate  (cytosol)
   Genes: 1226333_._3_._peg_._571 or 1226333_._3_._peg_._572

3. ATP:D-tagatose-6-phosphate 1-phosphotransferase, EC 2.7.1.11, 2.7.1.144, 2.7.1.56
   ATP + D-Tagatose 6-phosphate <-> ADP + H+ + D-Tagatose 1,6-biphosphate  (cytosol)
   Genes: 1226333_._3_._peg_._809 or 1226333_._3_._peg_._521 or (1226333_._3_._peg_._571 or 1226333_._3_._peg_._572) or 1226333_._3_._peg_._2028

4. ITP:D-Tagatose 6-phosphate 1-phosphotransferase, EC 2.7.1.11
   ITP + D-Tagatose 6-phosphate <-> H+ + IDP + D-Tagatose 1,6-biphosphate  (cytosol)
   Genes: 1226333_._3_._peg_._571 or 1226333_._3_._peg_._572

5. UDPglucose 4-epimerase, EC 5.1.3.2
   UDP-glucose <-> UDP-galactose  (cytosol)
   Genes: 1226333_._3_._peg_._1127

6. UDP-D-galactopyranose furanomutase, EC 5.4.99.9
   UDP-galactose <-> UDP-D-galacto-1,4-furanose  (cytosol)
   Genes: 1226333_._3_._peg_._1678

7. UTP:alpha-D-galactose-1-phosphate uridylyltransferase, EC 2.7.7.10
   UTP + D-Galactose 1-phosphate <-> PPi + UDP-galactose  (cytosol)
   Genes: 1226333_._3_._peg_._1898 or 1226333_._3_._peg_._2027 or 1226333_._3_._peg_._576

8. a-galactosidase (stachyose), EC 3.2.1.22
   H2O + Stachyose -> Galactose + Melitose  (cytosol)
   Genes: 1226333_._3_._peg_._1372

9. melibiose galactohydrolase, EC 3.2.1.22
   H2O + Melibiose <-> D-Glucose + Galactose  (cytosol)
   Genes: 1226333_._3_._peg_._1372

10. ATP:D-galactose 1-phosphotransferase, EC 2.7.1.6
   ATP + Galactose <-> ADP + H+ + D-Galactose 1-phosphate  (cytosol)
   Genes: 1226333_._3_._peg_._2028

11. Raffinose galactohydrolase, EC 3.2.1.22
   H2O + Melitose -> Sucrose + Galactose  (cytosol)
   Genes: 1226333_._3_._peg_._1372

12. 2-dehydro-3-deoxy-D-galactonate-6-phosphate D-glyceraldehyde-3-phosphate-lyase (pyruvate-forming), EC 4.1.2.21, 4.1.2.55
   2-Dehydro-3-deoxy-D-galactonate 6-phosphate <-> Pyruvate + Glyceraldehyde3-phosphate  (cytosol)
   Genes: 1226333_._3_._peg_._1213

13. rxn03838, EC 3.2.1.22
   H2O + Manninotriose -> Galactose + Melibiose  (cytosol)
   Genes: 1226333_._3_._peg_._1372

Subsystem: Galactose metabolism